One subsystem of Actinobacillus pleuropneumoniae L20 (Tharos-ux/miscoto_tp), a genome-scale metabolic model of Actinobacillus pleuropneumoniae serovar 5b str. L20: 4 reactions and 3 genes.

reaction | equation | compartment | EC | gene rule | PMID
dimethylallyltranstransferase | Dimethylallyl diphosphate + Isopentenyl diphosphate => Diphosphate + Geranyl diphosphate | cytosol | 2.5.1.1 | g.1403.peg.1439 and g.1403.peg.1439 and (g.1403.peg.1439 or g.1403.peg.1544) | -
geranyltranstransferase | Isopentenyl diphosphate + Geranyl diphosphate => Diphosphate + Farnesyl diphosphate | cytosol | 2.5.1.10 | (g.1403.peg.1439 and g.1403.peg.1439 and (g.1403.peg.1439 or g.1403.peg.1544)) or g.1403.peg.1439 | -
farnesyltranstransferase | Isopentenyl diphosphate + Farnesyl diphosphate => Diphosphate + 2-trans,6-trans,10-trans-geranylgeranyl diphosphate(3-) | cytosol | 2.5.1.29 | g.1403.peg.1439 or g.1403.peg.1544 | -
farnesyltranstransferase (trans,trans,cis-geranylgeranyl diphosphate-generating) | Isopentenyl diphosphate + Farnesyl diphosphate => Diphosphate + trans,trans,cis-Geranylgeranyl diphosphate | cytosol | 6.3.2.17 | g.1403.peg.1989 | -

Subsystem: Cholesterol metabolism